Purine metabolism (De novo) in an organism or community that the file does not name
Subsystem of SRR9275238.asm1 (Gibbons-Lab/2021_microbiome_course_data), a genome-scale metabolic model of an organism or community that the file does not name. It holds 3 reactions and 4 genes.
The model file names no subsystems; reactions are grouped by the subsystem or pathway that their identifiers have in BiGG, VMH, KEGG or MetaCyc, so a group may be only a fragment of its pathway.

- ATP + Glycine + 5-Phospho-beta-D-ribosylamine ⇌ ADP + N1-(5-Phospho-D-ribosyl)glycinamide + H+ + Phosphate in the cytosol. Phosphoribosylamine---glycine ligase (EC 6.3.4.13), encoded by k141_8_40.
- ATP + 2-(Formamido)-N1-(5-phospho-D-ribosyl)acetamidine → ADP + 5-amino-1-(5-phospho-D-ribosyl)imidazole + Phosphate + H+ in the cytosol. Phosphoribosylformylglycinamidine cyclo-ligase (EC 6.3.3.1), encoded by k141_8_39.
- 5-amino-1-(5-phospho-D-ribosyl)imidazole + ATP + CO2 + H2O → 5-amino-1-(5-phospho-D-ribosyl)imidazole-4-carboxylate + ADP + 2 H+ + Phosphate in the cytosol. Phosphoribosylaminoimidazole carboxylase  ATP dependent, encoded by k141_8_46 and k141_8_47.

Genes: k141_8_46, k141_8_47, k141_8_40, k141_8_39